Fischerella-sp-NIES-3754 (paromita98/RECONSTRUCTION-OF-GENOME-SCALE-METABOLIC-MODEL): L-dopa degradation
Organism: an organism or community that the file does not name
9 reactions.

1. S-Adenosyl-L-methionine:catechol O-methyltransferase (rxn00596_c0), EC 2.1.1.6
   S-Adenosyl-L-methionine + Catechol <-> H+ + S-Adenosyl-homocysteine + Guaiacol  (cytosol)
   KEGG R00827, R07330; MetaNetX MNXR106709

2. S-Adenosyl-L-methionine:catechol O-methyltransferase (rxn01838_c0), EC 2.1.1.6
   S-Adenosyl-L-methionine + Arterenol <-> H+ + S-Adenosyl-homocysteine + L-Normetanephrine  (cytosol)
   KEGG R02534; MetaNetX MNXR104267

3. S-Adenosyl-L-methionine:catechol O-methyltransferase (rxn02088_c0), EC 2.1.1.6
   S-Adenosyl-L-methionine + L-Adrenaline <-> H+ + S-Adenosyl-homocysteine + L-Metanephrine  (cytosol)
   KEGG R02920; MetaNetX MNXR107826

4. S-Adenosyl-L-methionine:catechol O-methyltransferase (rxn02367_c0), EC 2.1.1.6
   S-Adenosyl-L-methionine + Homoprotocatechuate <-> H+ + S-Adenosyl-homocysteine + Homovanillate  (cytosol)
   KEGG R03304; MetaNetX MNXR108084

5. S-Adenosyl-L-methionine:catechol O-methyltransferase (rxn02994_c0), EC 2.1.1.6
   S-Adenosyl-L-methionine + Dopamine <-> H+ + S-Adenosyl-homocysteine + 3-Methoxytyramine  (cytosol)
   KEGG R04301; MetaNetX MNXR97752

6. S-adenosyl-L-methionine:2-Hydroxyestrone O-methyltransferase (rxn03258_c0), EC 2.1.1.6
   S-Adenosyl-L-methionine + 2-Hydroxyestrone <-> H+ + S-Adenosyl-homocysteine + 2-Methoxyestrone  (cytosol)
   KEGG R04762; MetaNetX MNXR103527

7. rxn03260 (rxn03260_c0), EC 2.1.1.6
   S-Adenosyl-L-methionine + 2-OH-Estradiol <-> H+ + S-Adenosyl-homocysteine + 2-Methoxyestradiol-17beta  (cytosol)
   KEGG R04764; MetaNetX MNXR103664

8. S-Adenosyl-L-methionine:catechol O-methyltransferase (rxn03334_c0), EC 2.1.1.6
   S-Adenosyl-L-methionine + 3,4-Dihydroxyphenylethyleneglycol <-> H+ + S-Adenosyl-homocysteine + 3-Methoxy-4-hydroxyphenylethyleneglycol  (cytosol)
   KEGG R04881; MetaNetX MNXR109187

9. S-Adenosyl-L-methionine:catechol O-methyltransferase (rxn03339_c0), EC 2.1.1.6
   S-Adenosyl-L-methionine + Dihydroxymandelic acid <-> H+ + S-Adenosyl-homocysteine + Vanillylmandelic acid  (cytosol)
   KEGG R04887; MetaNetX MNXR109193